# De Novo Triacylglycerol Biosynthesis TG(20:4(5Z,8Z,11Z,14Z)/18:3(6Z,9Z,12Z)/18:4(6Z,9Z,12Z,15Z)) (SMP0024873, PW025748)

Organism: Homo sapiens
Category: Metabolic

## Summary
A triglyceride (TG, triacylglycerol, TAG, or triacylglyceride) is an ester derived from glycerol and three fatty acids. Triglycerides are the main constituents of body fat in humans and other animals, as well as vegetable fat. They are also present in the blood to enable the bidirectional transference of adipose fat and blood glucose from the liver, and are a major component of human skin oils. (Wikipedia) De novo biosynthesis of triglycerides is also known as the phosphatidic acid pathway, and it is mainly associated with the liver and adipose tissue. All membrane-localized enzymes are coloured dark green in the image. First, dihydroxyacetone phosphate (or glycerone phosphate) from glycolysis is used by the cytosolic enzyme glycerol-3-phosphate dehydrogenase [NAD(+)] to synthesize sn-glycerol 3-phosphate. Second, the mitochondrial outer membrane enzyme glycerol-3-phosphate acyltransferase esterifies an acyl-group to the sn-1 position of sn-glycerol 3-phosphate to form 1-acyl-sn-glycerol 3-phosphate (lysophosphatidic acid or LPA). The next three steps are localized to the endoplasmic reticulum membrane. The enzyme 1-acyl-sn-glycerol-3-phosphate acyltransferase converts LPA into phosphatidic acid (1,2-diacyl-sn-glycerol 3-phosphate) by esterifying an acyl-group to the sn-2 position of the glycerol backbone. Next, magnesium-dependent phosphatidate phosphatase catalyzes the conversion of phosphatidic acid into diacylglycerol. Last, the enzyme diacylglycerol O-acyltransferase synthesizes triacylglycerol from diacylglycerol and a fatty acyl-CoA.

## Proteins
Glycerol-3-phosphate acyltransferase 1, mitochondrial (GPAM, Q9HCL2); Glycerol-3-phosphate dehydrogenase [NAD(+)], cytoplasmic (GPD1, P21695); 1-acyl-sn-glycerol-3-phosphate acyltransferase alpha (AGPAT1, Q99943); Diacylglycerol O-acyltransferase 1 (DGAT1, O75907); Phosphatidate phosphatase LPIN1 (LPIN1, Q14693)

## Metabolites
Arachidonyl-CoA; Coenzyme A; DG(20:4(5Z,8Z,11Z,14Z)/18:3(6Z,9Z,12Z)/0:0); Dihydroxyacetone phosphate; Glycerol 3-phosphate; Hydrogen Ion; LPA(20:4(5Z,8Z,11Z,14Z)/0:0); NAD; NADH; PA(20:4(5Z,8Z,11Z,14Z)/18:3(6Z,9Z,12Z)); Phosphate; Stearidonoyl-CoA; TG(20:4(5Z,8Z,11Z,14Z)/18:3(6Z,9Z,12Z)/18:4(6Z,9Z,12Z,15Z)); Water; gamma-Linolenoyl-CoA

## Reactions and transport
1. NADH + Dihydroxyacetone phosphate + Hydrogen Ion => NAD + Glycerol 3-phosphate; catalyst: Glycerol-3-phosphate dehydrogenase [NAD(+)], cytoplasmic (GPD1)
2. Arachidonyl-CoA + Glycerol 3-phosphate => Coenzyme A + LPA(20:4(5Z,8Z,11Z,14Z)/0:0); catalyst: Glycerol-3-phosphate acyltransferase 1, mitochondrial (GPAM)
3. LPA(20:4(5Z,8Z,11Z,14Z)/0:0) + gamma-Linolenoyl-CoA => Coenzyme A + PA(20:4(5Z,8Z,11Z,14Z)/18:3(6Z,9Z,12Z)); catalyst: 1-acyl-sn-glycerol-3-phosphate acyltransferase alpha (AGPAT1)
4. Water + PA(20:4(5Z,8Z,11Z,14Z)/18:3(6Z,9Z,12Z)) => DG(20:4(5Z,8Z,11Z,14Z)/18:3(6Z,9Z,12Z)/0:0) + Phosphate; catalyst: Phosphatidate phosphatase LPIN1 (LPIN1)
5. DG(20:4(5Z,8Z,11Z,14Z)/18:3(6Z,9Z,12Z)/0:0) + Stearidonoyl-CoA => Coenzyme A + TG(20:4(5Z,8Z,11Z,14Z)/18:3(6Z,9Z,12Z)/18:4(6Z,9Z,12Z,15Z)); catalyst: Diacylglycerol O-acyltransferase 1 (DGAT1)

## Linked pathways
Glycolysis via Dihydroxyacetone phosphate

## References
PMID 18238778, PMID 21873652, PMID 16214399, PMID 8944226, PMID 24549054, PMID 7772607, PMID 14702039, PMID 17974005